Fructose and mannose metabolism in Alistipes onderdonkii WAL 8169 = DSM 19147
Subsystem of . (ModelSEED/MicrobiomeNotebooks), a genome-scale metabolic model of Alistipes onderdonkii WAL 8169 = DSM 19147. It holds 9 reactions and 7 genes.
The model file names no subsystems; reactions are grouped by the subsystem or pathway that their identifiers have in BiGG, VMH, KEGG or MetaCyc, so a group may be only a fragment of its pathway.

1. D-Fructose 1-phosphate D-glyceraldehyde-3-phosphate-lyase (rxn01870_c0), EC 4.1.2.13
   D-fructose-1-phosphate <=> Glycerone-phosphate + D-Glyceraldehyde  (cytosol)
   Genes: EMIPPF_04505 or EMIPPF_08580

2. L-Rhamnulose-1-phosphate lactaldehyde-lyase (rxn01621_c0), EC 4.1.2.19
   L-Rhamnulose 1-phosphate <=> Glycerone-phosphate + L-Lactaldehyde  (cytosol)
   Genes: EMIPPF_06055

3. L-Rhamnose ketol-isomerase (rxn01761_c0), EC 5.3.1.14
   L-Rhamnose <=> L-Rhamnulose  (cytosol)
   Genes: EMIPPF_06070

4. ATP:L-rhamnulose 1-phosphotransferase (rxn02161_c0), EC 2.7.1.5
   ATP + L-Rhamnulose => ADP + H+ + L-Rhamnulose 1-phosphate  (cytosol)
   Genes: EMIPPF_06075

5. L-Rhamnose ketol-isomerase (rxn15337_c0), EC 5.3.1.14
   beta-L-Rhamnose <=> L-Rhamnulose  (cytosol)
   Genes: EMIPPF_06070

6. L-Rhamnose ketol-isomerase (rxn15338_c0), EC 5.3.1.14
   alpha-L-Rhamnose <=> L-Rhamnulose  (cytosol)
   Genes: EMIPPF_06070

7. D-Mannose 6-phosphate 1,6-phosphomutase (rxn01329_c0), EC 5.4.2.8
   D-mannose-6-phosphate <=> D-Mannose1-phosphate  (cytosol)
   Genes: EMIPPF_15010

8. GTP:alpha-D-mannose-1-phosphate guanylyltransferase (rxn00641_c0), EC 2.7.7.13
   GTP + D-Mannose1-phosphate => PPi + GDP-mannose  (cytosol)
   Genes: EMIPPF_02120

9. GDP:D-mannose-1-phosphate guanylyltransferase (rxn00640_c0), EC 2.7.7.22
   GDP + D-Mannose1-phosphate => Phosphate + GDP-mannose  (cytosol)
   Genes: EMIPPF_02120

Genes: EMIPPF_02120, EMIPPF_06075, EMIPPF_04505, EMIPPF_08580, EMIPPF_06070, EMIPPF_06055, EMIPPF_15010